143387.63 (emmamglass/PATHGENN): Glycerophospholipid metabolism
Organism: Fusobacterium necrophorum subsp. funduliforme
14 reactions and 17 genes.
The model file names no subsystems; reactions are grouped by the subsystem or pathway that their identifiers have in BiGG, VMH, KEGG or MetaCyc, so a group may be only a fragment of its pathway.
Identifiers like lbi:LEPBI_I2554 are KEGG genes, often of other species, which seem to stand in for this genome's matching genes.

1. Phsophatidyl-L-serine carboxy-lyase (rxn06090_c), EC 4.1.1.65
   ps_BS + H+ <-> Phosphatidylethanolamine + CO2  (cytosol)
   Genes: lbi:LEPBI_I2554 or lst:LSS_02669 or lwl:FHG68_12300 or fnf:BSQ88_01960 or lbl:LBL_1850

2. L-2-Lysophosphatidylethanolamine aldehydohydrolase (rxn02450_c), EC 3.1.1.5
   L-1-Lysophosphatidylethanolamine + H2O <-> Carboxylic acid + Glycerophosphoethanolamine + H+  (cytosol)
   Genes: rhg:EXZ61_03770 or aym:YM304_37040

3. 1-Acyl-sn-glycero-3-phosphoethanolamine aldehydohydrolase (rxn06375_c), EC 3.1.1.5
   L-2-Lysophosphatidylethanolamine + H2O <-> Carboxylic acid + H+ + Glycerophosphoethanolamine  (cytosol)
   Genes: rhg:EXZ61_03770 or aym:YM304_37040

4. 2-Lysophosphatidylcholine Acylhydrolase (rxn15666_c), EC 3.1.1.5
   2-Lysolecithin + H2O <-> Carboxylic acid + H+ + Glycerophosphocholine  (cytosol)
   Genes: rhg:EXZ61_03770 or aym:YM304_37040

5. 2-Acyl-sn-glycero-3-phosphocholine acylhydrolase (rxn15365_c), EC 3.1.1.5
   3-Lysolecithin + H2O <-> Glycerophosphocholine + Fatty acid + H+  (cytosol)
   Genes: rhg:EXZ61_03770 or aym:YM304_37040

6. Sn-Glycero-3-Phosphocholine Glycerophosphohydrolase (rxn33398_c), EC 3.1.4.2, 3.1.4.46
   H2O + Glycerophosphocholine -> Choline + H+ + Glycerol-3-phosphate  (cytosol)
   Genes: fhw:RN87_00485 or fnf:BSQ88_08570

7. CDPdiacylglycerol:sn-glycerol-3-phosphate 3-phosphatidyltransferase (rxn06045_c), EC 2.7.8.5
   Glycerol-3-phosphate + CDP-diacylglycerol <-> Phosphatidylglycerophosphate + CMP + H+  (cytosol)
   Genes: fnf:BSQ88_03800 or fnf:BSQ88_04445

8. Phosphatidylglycerophosphate phosphohydrolase (rxn06080_c), EC 3.1.3.27
   H2O + Phosphatidylglycerophosphate <-> Phosphate + Phosphatidylglycerol  (cytosol)
   Genes: fnf:BSQ88_03415

9. cardiolipin synthase (rxn07267_c), EC 2.7.8.-
   2 Phosphatidylglycerol <-> Glycerol + Cardiolipin  (cytosol)
   Genes: fnf:BSQ88_04180

10. RXN-6841 (rxn28327_c), EC 1.1.5.3, 1.1.99.5
   FAD + Glycerol-3-phosphate <-> Glycerone-phosphate + FADH2  (cytosol)
   Genes: fnf:BSQ88_03940

11. 1.1.1.8-RXN (rxn37873_c), EC 1.1.1.94
   NAD + Glycerol-3-phosphate <-> NADH + H+ + Glycerone-phosphate  (cytosol)
   Genes: fnf:BSQ88_05935

12. Glycerol-3-Phosphate Dehydrogenase (Nad(P)+)-(Nadp) (rxn31786_c), EC 1.1.1.94
   NADP + Glycerol-3-phosphate <-> NADPH + H+ + Glycerone-phosphate  (cytosol)
   Genes: fnf:BSQ88_05935

13. Glycerophosphodiester phosphodiesterase (Glycerophosphoethanolamine) (rxn29959_c), EC 3.1.4.2, 3.1.4.46
   H2O + Glycerophosphoethanolamine -> Glycerol-3-phosphate + Aminoethanol + H+  (cytosol)
   Genes: fhw:RN87_00485 or fnf:BSQ88_08570

14. CTP:phosphatidate cytidyltransferase (rxn06043_c), EC 2.7.7.41
   CTP + 1,2-diacyl-sn-glycerol 3-phosphate <-> CDP-diacylglycerol + PPi  (cytosol)
   Genes: fnf:BSQ88_03795 or fnf:BSQ88_09615